Folate biosynthesis in Erythrobacter litoralis
Subsystem of KBase model GCF_001719165.1, a genome-scale metabolic model of Erythrobacter litoralis. It holds 13 reactions and 9 genes.
The model file names no subsystems; reactions are grouped by the subsystem or pathway that their identifiers have in BiGG, VMH, KEGG or MetaCyc, so a group may be only a fragment of its pathway.

reaction | equation | compartment | EC | gene rule | PMID
chorismate:L-glutamine aminotransferase | L-Glutamine + Chorismate <-> L-Glutamate + ADC | cytosol | 2.6.1.85 | Ga0102493_RS07430 or Ga0102493_RS07430 or Ga0102493_RS14585 | -
7,8-dihydropteroate:L-glutamate ligase (ADP-forming) | ATP + L-Glutamate + Dihydropteroate -> ADP + Phosphate + H+ + Dihydrofolate | cytosol | 6.3.2.12, 6.3.2.17 | Ga0102493_RS06380 | -
Tetrahydrofolate:L-glutamate gamma-ligase (ADP-forming) | ATP + L-Glutamate + Tetrahydrofolate -> ADP + Phosphate + H+ + THF-L-glutamate | cytosol | 6.3.2.17 | Ga0102493_RS06380 | -
4-amino-4-deoxychorismate pyruvate-lyase | ADC -> Pyruvate + H+ + ABEE | cytosol | 4.1.3.38 | Ga0102493_RS14585 | -
2-amino-4-hydroxy-6-hydroxymethyl-7,8-dihydropteridine-diphosphate:4-aminobenzoate 2-amino-4-hydroxydihydropteridine-6-methenyltransferase | ABEE + 2-Amino-4-hydroxy-6-hydroxymethyl-7-8-dihydropteridinediphosphate -> PPi + H+ + Dihydropteroate | cytosol | 2.5.1.15 | Ga0102493_RS11175 | -
2-amino-4-hydroxy-6-hydroxymethyl-7,8-dihydropteridine:4-aminobenzoate 2-amino-4-hydroxydihydropteridine-6-methenyltransferase | ABEE + 6-hydroxymethyl dihydropterin <-> H2O + Dihydropteroate | cytosol | 2.5.1.15 | Ga0102493_RS11175 | -
GTP 8,9-hydrolase | H2O + GTP -> Formamidopyrimidine nucleoside triphosphate | cytosol | 3.5.4.16 | Ga0102493_RS08875 | -
formamidopyrimidine nucleoside triphosphate amidohydrolase | H2O + Formamidopyrimidine nucleoside triphosphate <-> Formate + H+ + 2,5-Diaminopyrimidine nucleoside triphosphate | cytosol | 3.5.4.16 | Ga0102493_RS08875 | -
2,5-Diaminopyrimidine nucleoside triphosphate mutase | 2,5-Diaminopyrimidine nucleoside triphosphate <-> 2,5-Diamino-6-(5'-triphosphoryl-3',4'-trihydroxy-2'-oxopentyl)- amino-4-oxopyrimidine | cytosol | 3.5.4.16 | Ga0102493_RS08875 | -
2-Amino-4-hydroxy-6-(erythro-1,2,3-trihydroxypropyl) dihydropteridine triphosphate hydrolase | 2,5-Diamino-6-(5'-triphosphoryl-3',4'-trihydroxy-2'-oxopentyl)- amino-4-oxopyrimidine -> H2O + 7,8-Dihydroneopterin 3'-triphosphate | cytosol | 3.5.4.16 | Ga0102493_RS08875 | -
2-Amino-4-hydroxy-6-(erythro-1,2,3-trihydroxypropyl) dihydropteridine triphosphate phosphohydrolase (alkaline optimum) | 3 H2O + 7,8-Dihydroneopterin 3'-triphosphate -> 3 Phosphate + 3 H+ + Dihydroneopterin | cytosol | 3.1.3.1 | Ga0102493_RS14915 and Ga0102493_RS14610 | -
2-amino-4-hydroxy-6-(D-erythro-1,2,3-trihydroxypropyl)-7,8-dihydropteridine glycolaldehyde-lyase | Dihydroneopterin <-> Glycolaldehyde + 6-hydroxymethyl dihydropterin | cytosol | 4.1.2.25 | Ga0102493_RS10550 | -
ATP:2-amino-4-hydroxy-6-hydroxymethyl-7,8-dihydropteridine 6'-pyrophosphotransferase | ATP + 6-hydroxymethyl dihydropterin <-> AMP + H+ + 2-Amino-4-hydroxy-6-hydroxymethyl-7-8-dihydropteridinediphosphate | cytosol | 2.7.6.3 | Ga0102493_RS13450 | -

Genes: Ga0102493_RS11175, Ga0102493_RS10550, Ga0102493_RS08875, Ga0102493_RS13450, Ga0102493_RS14915, Ga0102493_RS14610, Ga0102493_RS14585, Ga0102493_RS07430, Ga0102493_RS06380